One subsystem of AGORA2 Stenotrophomonas maltophilia R551 3, a genome-scale metabolic model of Stenotrophomonas maltophilia R551 3, version 2.01: 18 reactions and 34 genes.

reaction | equation | compartment | EC | gene rule | PMID
alpha-amino acid:NADP+ oxidoreductase (deaminating) | alpha-Amino acid + H2O + NADP+ <=> 2-Oxocarboxylate + NADPH + Ammonium | cytosol | - | SMAL_RS15025 or WP_004153019.1 | -
L-amino-aicd:NAD+ oxidoreductase (deaminating) | H2O + L-2-Amino acid + NAD+ <=> 2-Oxocarboxylate + NADH + Ammonium | cytosol | - | SMAL_RS15025 or WP_004153019.1 | -
Amide hydrolase | Amide + H2O <=> R total + Ammonium | cytosol | - | (WP_006378493.1 or SMAL_RS13870) or (SMAL_RS08945 or WP_012510875.1) or SMAL_RS08440 | -
cyclic 2,3-diphosphoglycerate synthase | 2,3-bisphosphonato-D-glycerate(5-) + ATP + H+ <=> ADP + Cyclic 2,3-bisphospho-D-glycerate + phosphate | cytosol | - | WP_004152848.1 or SMAL_RS07495 | -
D-Glyceraldehyde 3-phosphate phosphatase | L-arginine + Glyceraldehyde 3-phosphate <=> H+ + L-N2-(2-Carboxyethyl)arginine + phosphate | cytosol | - | SMAL_RS04970 or WP_012510289.1 | -
Carboxylic Acid Dissociation | CO2 + H2O <=> H+ + Bicarbonate | cytosol | 4.2.1.1 | WP_006376530.1 or SMAL_RS13205 | -
Peptidylproline Cis-Trans-Isomerase | Peptidylproline-(Omega=0) <=> Peptidylproline-(Omega=180) | cytosol | 5.2.1.8 | WP_004151465.1 or WP_004145509.1 or WP_012510195.1 | -
Aminoacyl-tRNA Aminoacylhydrolase | N-Substituted-Aminoacyl-tRNA + H2O => N-Substituted-Amino-Acid + tRNA | cytosol | 3.1.1.29 | SMAL_RS13475 | -
S-Adenosyl-L-Methionine:2- (3-Carboxy-3-Aminopropyl)-L-Histidine Methyltransferase | Peptide-2-[3-Carboxy-3-(Methylammonio)Propyl]-L-Histidine + S-Adenosyl-L-homocysteine + H+ <=> Peptide-2-(3-Carboxy-3-Aminopropyl)-L-Histidine + S-Adenosyl-L-methionine | cytosol | 2.1.1.98 | WP_012511868.1 | -
alcohol:NAD+ oxidoreductase | 2-Hydroxymethylnaphthalene + NAD+ <=> 2-Naphthaldehyde + H+ + NADH | cytosol | - | WP_006384682.1 or WP_012512155.1 or WP_006375129.1 or WP_012510684.1 or SMAL_RS17260 or WP_012511322.1 or SMAL_RS00140 | -
alcohol:NAD+ oxidoreductase | 1-Hydroxymethylnaphthalene + NAD+ <=> 1-Naphthaldehyde + H+ + NADH | cytosol | - | WP_012512155.1 or WP_006384682.1 or SMAL_RS00140 or SMAL_RS17260 or WP_012511322.1 or WP_012510684.1 or WP_006375129.1 | -
NAD+:peptide-diphthamide N-(ADP-D-ribosyl)transferase | NAD+ + Peptide diphthamide <=> H+ + Nicotinamide + Peptide N-(ADP-D-ribosyl)diphthamide | cytosol | - | SMAL_RS03555 or SMAL_RS16645 | -
primary_alcohol:NAD+ oxidoreductase | Primary alcohol + NAD+ <=> Aldehyde + H+ + NADH | cytosol | - | WP_006375129.1 or WP_012510684.1 or SMAL_RS17260 or WP_012511322.1 or SMAL_RS00140 or WP_006384682.1 or WP_012512155.1 | -
Aldehyde:oxygen oxidoreductase | Aldehyde + H2O + O2 => R total + Hydrogen peroxide + H+ | cytosol | - | WP_012510271.1 | -
[Acetyl-CoA carboxylase] phosphate phosphohydrolase | [Acetyl-CoA carboxylase] phosphate + H2O <=> [Acetyl-CoA carboxylase] + H+ + phosphate | cytosol | - | WP_006402491.1 | -
Peroxidase (Multiple Substrates) | Hydrogen peroxide + methanol => formaldehyde + 2 H2O | cytosol | 1.11.1.21, 1.11.1.6, 1.11.1.7 | (WP_012509796.1 or SMAL_RS01320 or SMAL_RS05985 or WP_012510445.1) or WP_012509707.1 | -
Secondary_alcohol:NAD+ oxidoreductase | Secondary alcohol + NAD+ <=> H+ + Ketone + NADH | cytosol | - | SMAL_RS17260 or WP_012511322.1 or WP_006375129.1 or WP_012510684.1 or SMAL_RS00140 or WP_006384682.1 or WP_012512155.1 | -
(S)-Methylmalonate Semialdehyde:Oxygen Oxidoreductase Valine, Leucine And Isoleucine Degradation | Methylmalonate + Hydrogen peroxide + H+ <=> 2-methyl-3-oxopropanoate + H2O + O2 | cytosol | 1.2.3.1 | WP_012510271.1 | -

Subsystem: Miscellaneous